Biosynthesis of various plant secondary metabolites - Asticcacaulis sp. MM231
KEGG pathway astm00999
Organism: Asticcacaulis sp. MM231 (Prokaryotes > Bacteria > Alphaproteobacteria > Asticcacaulis)
Projected from a reference pathway through KEGG orthologs, so not all of it need apply to this organism.
Only part of this genome's gene assignments is listed here.
Class: Metabolism > Biosynthesis of other secondary metabolites

[Reactions]
  L-Methionine => S-Adenosyl-L-methionine. Orthophosphate + Diphosphate + S-Adenosyl-L-methionine <=> ATP + L-Methionine + H2O (R00177, EC 2.5.1.6). Catalysed by S-adenosylmethionine synthetase: metK (MMA231_00150).
  cis-beta-D-Glucosyl-2-hydroxycinnamate => cis-2-Hydroxycinnamate. cis-beta-D-Glucosyl-2-hydroxycinnamate + H2O <=> cis-2-Hydroxycinnamate + D-Glucose (R04998, EC 3.2.1.21). Catalysed by beta-glucosidase: MMA231_01376, xyl3A_4 (MMA231_04236).
  3-Dehydroshikimate => 3,5-Dehydroshikimate. 3-Dehydroshikimate + NADP+ <=> 3,5-Dehydroshikimate + NADPH + H+ (R12885, EC 1.1.1.25). Catalysed by shikimate dehydrogenase: aroE (MMA231_00171).
